EMBL GEMs Oceanobacillus picturae S1: Phosphate and sulfur
Organism: Oceanobacillus picturae S1
4 reactions and 1 gene.
The model file names no subsystems; reactions are grouped by the subsystem or pathway that their identifiers have in BiGG, VMH, KEGG or MetaCyc, so a group may be only a fragment of its pathway.

reaction | equation | compartment | EC | gene rule | PMID
FDMO_1: FmnRD dependent monooxygenase  methanesulfonate | Methanesulfonate + O2 + Flavin mononucleotide reduced -> Formaldehyde + FMN + H+ + H2O + Sulfite | cytosol | - | WP_036573511.1 | -
SULR_1: Sulfite reductase  NADPH2 | 4 H+ + 3 Nicotinamide adenine dinucleotide phosphate - reduced + Sulfite -> 3 H2O + Hydrogen sulfide + 3 Nicotinamide adenine dinucleotide phosphate | cytosol | 1.8.1.2 | - | -
FDMO3_1: FMN dependent monooxygenase  hexanesulfonate | O2 + Flavin mononucleotide reduced + Hexanesulfonate -> FMN + H+ + H2O + Sulfite + Hexanal | cytosol | - | WP_036573511.1 | -
FDMO4_1: FMN dependent monooxygenase  taurine | O2 + Taurine + Flavin mononucleotide reduced -> FMN + H+ + H2O + Sulfite + Aminoacetaldehyde | cytosol | - | WP_036573511.1 | -